A KEGG organism pathway
Organism: Campylobacter fetus subsp. fetus 82-40 (Prokaryotes > Bacteria > Campylobacterota > Campylobacter)
Genes are placed on KEGG's reference pathway by orthology. The organism may not use every step.

Genes
nth (CFF8240_0512): endonuclease III [K10773; EC 3.2.2.-, 4.2.99.18]
ung (CFF8240_0112): uracil-DNA glycosylase [K03648; EC 3.2.2.27]
CFF8240_0211: DNA-3-methyladenine glycosylase [K01246; EC 3.2.2.20]
CFF8240_1263: Mug G:T/U mismatch-specific DNA glycosylase [K03649; EC 3.2.2.28]
CFF8240_0547: uracil-DNA glycosylase superfamily, putative [K21929; EC 3.2.2.27]
xth (CFF8240_1722): exodeoxyribonuclease III [K01142; EC 3.1.11.2]
CFF8240_1670: endonuclease 4 [K01151; EC 3.1.21.2]
CFF8240_1550: AP endonuclease, family 2 [K01151; EC 3.1.21.2]
recJ (CFF8240_1755): single-stranded-DNA-specific exonuclease RecJ [K07462; EC 3.1.-.-]
ligA (CFF8240_1112): DNA ligase, NAD-dependent [K01972; EC 6.5.1.2]

Name of this pathway: Base excision repair - Campylobacter fetus subsp. fetus 82-40
KEGG pathway cff03410
Class: Genetic Information Processing > Replication and repair

Base excision repair (BER) is the predominant DNA damage repair pathway for the processing of small base lesions, derived from oxidation and alkylation damages. BER is normally defined as DNA repair initiated by lesion-specific DNA glycosylases and completed by either of the two sub-pathways: short-patch BER where only one nucleotide is replaced and long-patch BER where 2-13 nucleotides are replaced. Each sub-pathway of BER relies on the formation of protein complexes that assemble at the site of the DNA lesion and facilitate repair in a coordinated fashion. This process of complex formation appears to provide an increase in specificity and efficiency to the BER pathway, thereby facilitating the maintenance of genome integrity by preventing the accumulation of highly toxic repair intermediates.
